Protein export - Sulfolobus acidocaldarius DSM 639
KEGG pathway sai03060
Organism: Sulfolobus acidocaldarius DSM 639 (Prokaryotes > Archaea > Thermoproteota > Sulfolobus)
Derived from the reference map by orthology, which does not show that the pathway is active here.
Class: Genetic Information Processing > Folding, sorting and degradation

[Genes]
- secY (Saci_0574): preprotein translocase SecY subunit [K03076]
- Saci_1310: signal recognition 54 kDa protein [K03106; EC 3.6.5.4]
- Saci_0095: 7S RNA [K01983]
- Saci_1462: signal recognition particle [K03110]
- Saci_0759: conserved Archaeal protein [K03105]
- Saci_0255: conserved protein [K03116]
- Saci_0256: conserved Archaeal protein [K03116]
- Saci_0254: translocase 6TM [K03118]
- Saci_1380: conserved Archaeal protein [K13280; EC 3.4.21.89]
- Saci_1795: membrane protein [K13280; EC 3.4.21.89]
